Glycolysis / Gluconeogenesis in Helicobacter pylori 26695
Subsystem of 85962.8 (emmamglass/Bacterial_Pathogens_GENRE_Database), a genome-scale metabolic model of Helicobacter pylori 26695. It holds 16 reactions and 21 genes.
The model file names no subsystems; reactions are grouped by the subsystem or pathway that their identifiers have in BiGG, VMH, KEGG or MetaCyc, so a group may be only a fragment of its pathway.
The model names genes by KEGG entries, such as hpy:HP0176. These are probably homologs, not this organism's own genes.

1. 1,6-Diphosphofructose aldolase (rxn38097_c), EC 4.1.2.13
   1,6-di-O-phosphonato-beta-D-fructofuranose <-> Glycerone-phosphate + Glyceraldehyde3-phosphate  (cytosol)
   Genes: hpy:HP0176

2. Triosephosphate Isomerase (rxn33035_c), EC 5.3.1.1
   Glyceraldehyde3-phosphate <-> Glycerone-phosphate  (cytosol)
   Genes: hpy:HP0194

3. 3-phosphoglyceraldehyde dehydrogenase (rxn38113_c), EC 1.2.1.12, 1.2.1.59
   NAD + Phosphate + Glyceraldehyde3-phosphate <-> NADH + H+ + 1,3-Bisphospho-D-glycerate  (cytosol)
   Genes: hpy:HP1346 or hpy:HP0921

4. 3-PGK (rxn38257_c), EC 2.7.2.3
   3-Phosphoglycerate + ATP <-> 1,3-Bisphospho-D-glycerate + ADP  (cytosol)
   Genes: hpy:HP1345

5. ATP:alpha-D-glucose 6-phosphotransferase (rxn38359_c), EC 2.7.1.1, 2.7.1.2
   ALPHA-D-GLUCOSE + ATP <-> 6-O-phosphonato-alpha-D-glucopyranose + ADP + H+  (cytosol)
   Genes: hpy:HP1103

6. RXN-6182 (rxn38399_c), EC 5.3.1.9
   6-O-phosphonato-alpha-D-glucopyranose <-> 6-O-phosphonato-beta-D-fructofuranose  (cytosol)
   Genes: hpy:HP1166

7. D-fructose 1,6-diphosphatase (rxn30665_c), EC 3.1.3.11
   H2O + 1,6-di-O-phosphonato-beta-D-fructofuranose <-> 6-O-phosphonato-beta-D-fructofuranose + Phosphate  (cytosol)
   Genes: hpy:HP1385

8. Glucokinase (rxn33404_c), EC 2.7.1.1, 2.7.1.2
   beta-D-Glucose + ATP <-> beta-D-Glucose 6-phosphate + ADP + H+  (cytosol)
   Genes: hpy:HP1103

9. Glucose-6-Phosphate Isomerase (rxn34220_c), EC 5.1.3.15, 5.3.1.9
   D-glucose-6-phosphate <-> beta-D-Glucose 6-phosphate  (cytosol)
   Genes: hpy:HP1166

10. Glucose-6-Phosphate Isomerase (rxn33486_c), EC 5.3.1.9
   beta-D-Glucose 6-phosphate <-> D-fructose-6-phosphate  (cytosol)
   Genes: hpy:HP1166

11. Acetyl-Coa Synthetase (rxn30338_c), EC 6.2.1.1
   ATP + CoA + Acetate -> PPi + AMP + Acetyl-CoA + H+  (cytosol)
   Genes: lok:Loa_02491 or hpy:HP1045

12. pyruvate synthase (rxn35453_c), EC 1.2.7.-, 1.2.7.1
   CoA + Pyruvate + 2 Oxidizedferredoxin <-> CO2 + Acetyl-CoA + H+ + 2 Reducedferredoxin  (cytosol)
   Genes: hpy:HP1111 or hpy:HP0589 or hpy:HP0590 or hpy:HP1109 or hpy:HP1110 or hpy:HP1108

13. 2-Phospho-D-glycerate 2,3-phosphomutase (rxn35234_c), EC 5.4.2.1, 5.4.2.11, 5.4.2.12
   3-Phosphoglycerate <-> 2-Phospho-D-glycerate  (cytosol)
   Genes: hpy:HP0974

14. 14-3-2-protein (rxn37953_c), EC 4.2.1.11
   2-Phospho-D-glycerate <-> H2O + Phosphoenolpyruvate  (cytosol)
   Genes: hpy:HP0154

15. Phosphoglucomutase (rxn33867_c), EC 5.4.2.2, 5.4.2.5
   Glucose-1-phosphate <-> D-glucose-6-phosphate  (cytosol)
   Genes: stur:STURON_00823 or hpy:HP1275

16. ALCOHOL-DEHYDROG-RXN (rxn38034_c), EC 1.1.1.1, 1.1.1.71
   Ethanol + NAD <-> NADH + H+ + Acetaldehyde  (cytosol)
   Genes: hya:HY04AAS1_1631